Glycosphingolipid biosynthesis-lacto and neolacto series in Homo sapiens
Subsystem of blankName (saracardoso/Metabolic_Models), a genome-scale metabolic model of Homo sapiens. It holds 40 reactions and 25 genes.

1. MAR00859, EC 2.4.1.206
   LacCer pool + UDP-N-acetylglucosamine => H+ + lc3Cer + UDP  (cytosol)
   Genes: B3GNT5 Closed in the default model.

2. MAR00860, EC 2.4.1.86
   lc3Cer + UDP-galactose => H+ + lc4Cer + UDP  (cytosol)
   Genes: B3GALT2 or B3GALT1 or B3GALT5 Closed in the default model.

3. MAR00864, EC 2.4.1.69
   GDP-L-fucose + lc4Cer => GDP + H+ + IV2Fuc-Lc4Cer  (cytosol)
   Genes: FUT1 or FUT2 Closed in the default model.

4. MAR00867, EC 2.4.1.40
   IV2Fuc-Lc4Cer + UDP-N-acetyl-D-galactosamine => H+ + type I A glycolipid + UDP  (cytosol)
   Genes: ABO Closed in the default model.

5. MAR00870, EC 2.4.1.65
   GDP-L-fucose + type I A glycolipid => fucacgalfucgalacglcgalgluside heparan sulfate + GDP + H+  (cytosol)
   Genes: FUT5 or FUT6 or FUT3 Closed in the default model.

6. MAR00868, EC 2.4.1.37
   IV2Fuc-Lc4Cer + UDP-galactose => H+ + type I B glycolipid + UDP  (cytosol)
   Genes: ABO Closed in the default model.

7. MAR00865, EC 2.4.1.87
   lc4Cer + UDP-galactose => G00038 + H+ + UDP  (cytosol)
   Genes: GBGT1 Closed in the default model.

8. MAR00866, EC 2.4.1.69
   G00038 + GDP-L-fucose => GDP + H+ + type I B glycolipid  (cytosol)
   Genes: FUT1 or FUT2 Closed in the default model.

9. MAR00875, EC 2.4.1.-
   lc3Cer + UDP-galactose => H+ + paragloboside + UDP  (cytosol)
   Genes: B4GALT1 or B4GALT2 or B4GALT4 or B4GALT3 Closed in the default model.

10. MAR00876, EC 2.4.99.10
   CMP-N-acetylneuraminate + paragloboside => CMP + H+ + sialyl-3-paragloboside  (cytosol)
   Genes: ST3GAL6 Closed in the default model.

11. MAR00877, EC 2.4.99.8
   CMP-N-acetylneuraminate + sialyl-3-paragloboside => 3,8-LD1 + CMP + H+  (cytosol)
   Genes: ST8SIA1 Closed in the default model.

12. MAR00878, EC 2.4.1.152, 2.4.1.-
   GDP-L-fucose + sialyl-3-paragloboside => GDP + H+ + IV3NeuAc,III3Fuc-nLc4Cer  (cytosol)
   Genes: FUT9 or FUT7 or FUT4 Closed in the default model.

13. MAR00883, EC 2.4.1.69
   GDP-L-fucose + paragloboside => GDP + H+ + IV2Fuc-nLc4Cer  (cytosol)
   Genes: FUT1 or FUT2 Closed in the default model.

14. MAR00884, EC 2.4.1.40
   IV2Fuc-nLc4Cer + UDP-N-acetyl-D-galactosamine => H+ + type II A antigen + UDP  (cytosol)
   Genes: ABO Closed in the default model.

15. MAR00885, EC 2.4.1.-
   type II A antigen + UDP-galactose => G00057 + H+ + UDP  (cytosol) Closed in the default model.

16. MAR00886, EC 2.4.1.69
   G00057 + GDP-L-fucose => GDP + H+ + type III H glycolipid  (cytosol)
   Genes: FUT1 or FUT2 Closed in the default model.

17. MAR00887, EC 2.4.1.40
   type III H glycolipid + UDP-N-acetyl-D-galactosamine => H+ + type III A glycolipid + UDP  (cytosol)
   Genes: ABO Closed in the default model.

18. MAR00889, EC 2.4.1.149, 2.4.1.-
   paragloboside + UDP-N-acetylglucosamine => H+ + nLc5Cer + UDP  (cytosol)
   Genes: B3GNT2 or B4GAT1 or B3GNT4 or B3GNT3 Closed in the default model.

19. MAR00890, EC 2.4.1.-
   nLc5Cer + UDP-galactose => H+ + nLc6Cer + UDP  (cytosol)
   Genes: B4GALT1 or B4GALT2 or B4GALT4 or B4GALT3 Closed in the default model.

20. MAR00891, EC 2.4.1.149, 2.4.1.-
   nLc6Cer + UDP-N-acetylglucosamine => H+ + nLc7Cer + UDP  (cytosol)
   Genes: B3GNT2 or B4GAT1 or B3GNT4 or B3GNT3 Closed in the default model.

21. MAR00892, EC 2.4.1.-
   nLc7Cer + UDP-galactose => H+ + nLc8Cer + UDP  (cytosol)
   Genes: B3GNT3 Closed in the default model.

22. MAR00893, EC 2.4.1.152, 2.4.1.65, 2.4.1.-
   GDP-L-fucose + nLc8Cer => G00084 + GDP + H+  (cytosol)
   Genes: FUT5 or FUT6 or FUT3 or FUT9 or FUT4 Closed in the default model.

23. MAR00894, EC 2.4.1.152, 2.4.1.65, 2.4.1.-
   G00084 + GDP-L-fucose => G00085 + GDP + H+  (cytosol)
   Genes: FUT5 or FUT6 or FUT3 or FUT9 or FUT4 Closed in the default model.

24. MAR00895, EC 2.4.1.152, 2.4.1.65, 2.4.1.-
   G00085 + GDP-L-fucose => G00086 + GDP + H+  (cytosol)
   Genes: FUT5 or FUT6 or FUT3 or FUT9 or FUT4 Closed in the default model.

25. MAR00898, EC 2.4.1.69
   GDP-L-fucose + nLc6Cer => GDP + H+ + VI2Fuc-nLc6  (cytosol)
   Genes: FUT1 or FUT2 Closed in the default model.

26. MAR00899, EC 2.4.1.152, 2.4.1.65, 2.4.1.-
   GDP-L-fucose + VI2Fuc-nLc6 => G00081 + GDP + H+  (cytosol)
   Genes: FUT5 or FUT6 or FUT3 or FUT9 or FUT4 Closed in the default model.

27. MAR00900, EC 2.4.1.152, 2.4.1.65, 2.4.1.-
   G00081 + GDP-L-fucose => G00082 + GDP + H+  (cytosol)
   Genes: FUT5 or FUT6 or FUT3 or FUT9 or FUT4 Closed in the default model.

28. MAR00901, EC 2.4.1.37
   UDP-galactose + VI2Fuc-nLc6 => G00083 + H+ + UDP  (cytosol)
   Genes: ABO Closed in the default model.

29. MAR00902, EC 2.4.1.40
   UDP-N-acetyl-D-galactosamine + VI2Fuc-nLc6 => G00072 + H+ + UDP  (cytosol)
   Genes: ABO Closed in the default model.

30. MAR00903, EC 2.4.1.-
   G00072 + UDP-galactose => G00073 + H+ + UDP  (cytosol) Closed in the default model.

31. MAR00904, EC 2.4.1.69
   G00073 + GDP-L-fucose => G00074 + GDP + H+  (cytosol)
   Genes: FUT1 or FUT2 Closed in the default model.

32. MAR00905, EC 2.4.1.40
   G00074 + UDP-N-acetyl-D-galactosamine => H+ + type IIIAb + UDP  (cytosol)
   Genes: ABO Closed in the default model.

33. MAR00906, EC 2.4.1.150
   nLc6Cer + UDP-N-acetylglucosamine => G00077 + H+ + UDP  (cytosol)
   Genes: GCNT2 Closed in the default model.

34. MAR00907, EC 2.4.1.-
   G00077 + UDP-galactose => H+ + iso-nLc8Cer + UDP  (cytosol) Closed in the default model.

35. MAR00908, EC 2.4.1.69
   GDP-L-fucose + iso-nLc8Cer => GDP + H+ + monofucosyllactoisooctaosylceramide  (cytosol)
   Genes: FUT1 or FUT2 Closed in the default model.

36. MAR00909, EC 2.4.1.69
   GDP-L-fucose + monofucosyllactoisooctaosylceramide => G00079 + GDP + H+  (cytosol)
   Genes: FUT1 or FUT2 Closed in the default model.

37. MAR00910, EC 2.4.99.10
   CMP-N-acetylneuraminate + nLc6Cer => CMP + H+ + VI3NeuAc-nLc6Cer  (cytosol)
   Genes: ST3GAL6 Closed in the default model.

38. MAR00911, EC 2.4.1.152, 2.4.1.65, 2.4.1.-
   GDP-L-fucose + nLc6Cer => GDP + H+ + III3Fuc-nLc6Cer  (cytosol)
   Genes: FUT5 or FUT6 or FUT3 or FUT9 or FUT4 Closed in the default model.

39. MAR00873, EC 2.4.1.65
   G00040 + GDP + H+ => GDP-L-fucose + type I B glycolipid  (cytosol)
   Genes: FUT5 or FUT6 or FUT3 Closed in the default model.

40. MAR00912, EC 2.4.1.23
   sphingosine + UDP-galactose <=> H+ + psychosine + UDP  (cytosol)